Phosphatidylethanolamine Biosynthesis PE(20:4(5Z,8Z,11Z,14Z)/22:6(4Z,7Z,10Z,13Z,16Z,19Z)) (SMP0087846, PW088865)

Organism: Rattus norvegicus
Category: Metabolic
Propagated by homology from PW016446

Reactions and transport:
1. PC(20:4(5Z,8Z,11Z,14Z)/22:6(4Z,7Z,10Z,13Z,16Z,19Z)) + L-Serine => PS(20:4(5Z,8Z,11Z,14Z)/22:6(4Z,7Z,10Z,13Z,16Z,19Z)) + Choline; catalyst: Phosphatidylserine synthase 1 (Ptdss1); EC 2.7.8.-
2. Transport: PS(20:4(5Z,8Z,11Z,14Z)/22:6(4Z,7Z,10Z,13Z,16Z,19Z)) [Endoplasmic Reticulum Membrane] => PS(20:4(5Z,8Z,11Z,14Z)/22:6(4Z,7Z,10Z,13Z,16Z,19Z)) [Mitochondrial Inner Membrane]
3. PS(20:4(5Z,8Z,11Z,14Z)/22:6(4Z,7Z,10Z,13Z,16Z,19Z)) => PE(20:4(5Z,8Z,11Z,14Z)/22:6(4Z,7Z,10Z,13Z,16Z,19Z)) + Carbon dioxide; catalyst: Phosphatidylserine decarboxylase proenzyme, mitochondrial (Pisd)
4. Transport: PE(20:4(5Z,8Z,11Z,14Z)/22:6(4Z,7Z,10Z,13Z,16Z,19Z)) [Endoplasmic Reticulum Membrane] => PE(20:4(5Z,8Z,11Z,14Z)/22:6(4Z,7Z,10Z,13Z,16Z,19Z)) [Mitochondrial Inner Membrane]
5. Ethanolamine + Adenosine triphosphate => Adenosine diphosphate + Hydrogen Ion + O-Phosphoethanolamine; catalyst: Choline/ethanolamine kinase (Chka); EC 2.7.1.82
6. Cytidine triphosphate + O-Phosphoethanolamine => CDP-Ethanolamine + Pyrophosphate; catalyst: Ethanolamine-phosphate cytidylyltransferase (Pcyt2); EC 2.7.7.14
7. CDP-Ethanolamine + DG(20:4(5Z,8Z,11Z,14Z)/22:6(4Z,7Z,10Z,13Z,16Z,19Z)/0:0) => Cytidine monophosphate + PE(20:4(5Z,8Z,11Z,14Z)/22:6(4Z,7Z,10Z,13Z,16Z,19Z)); catalyst: Cholinephosphotransferase 1 (Chpt1)

Linked pathways:
Phosphatidylcholine Biosynthesis via PC(20:4(5Z,8Z,11Z,14Z)/22:6(4Z,7Z,10Z,13Z,16Z,19Z))

Proteins:
Phosphatidylserine decarboxylase proenzyme, mitochondrial (Pisd, D3ZAW2); Phosphatidylserine synthase 1 (Ptdss1, Q5PQL5); Ethanolamine-phosphate cytidylyltransferase (Pcyt2, O88637); Choline kinase alpha (Chka, Q01134); Cholinephosphotransferase 1 (Chpt1, Q66H21)

Metabolites:
Adenosine diphosphate; Adenosine triphosphate; CDP-Ethanolamine; Carbon dioxide; Choline; Cytidine monophosphate; Cytidine triphosphate; DG(20:4(5Z,8Z,11Z,14Z)/22:6(4Z,7Z,10Z,13Z,16Z,19Z)/0:0); Ethanolamine; Hydrogen Ion; L-Serine; O-Phosphoethanolamine; PC(20:4(5Z,8Z,11Z,14Z)/22:6(4Z,7Z,10Z,13Z,16Z,19Z)); PE(20:4(5Z,8Z,11Z,14Z)/22:6(4Z,7Z,10Z,13Z,16Z,19Z)); PS(20:4(5Z,8Z,11Z,14Z)/22:6(4Z,7Z,10Z,13Z,16Z,19Z)); Pyrophosphate

Summary:
Phosphatidylethanolamines (PE) are a class of phospholipids that incorporate a phosphoric acid headgroup into a diacylglycerol backbone. They are the second most abundant phospholipid in eukaryotic cell membranes, and contrary to phosphatidylcholine, it is concentrated with phosphatidylserine in the cell membrane's inner leaflet. In the visualization, all enzymes that are dark green in colour are membrane-localized. The first pathway synthesizes phosphatidylethanolamine from ethanolamine via the Kennedy pathway. First, the cytosol-localized enzyme choline/ethanolamine kinase catalyzes the conversion of choline into phosphocholine. Second, choline-phosphate cytidylyltransferase, localized to the endoplasmic reticulum membrane, catalyzes the conversion of phosphocholine to CDP-choline. Last, choline/ethanolaminephosphotransferase catalyzes phosphatidylcholine biosynthesis from CDP-choline. It requires either magnesium or manganese ions as cofactors. Phosphatidylethanolamine is also synthesized from phosphatidylserine at the mitochondrial inner membrane by phosphatidylserine decarboxylase. Phosphatidylserine, itself, is synthesized using a base-exchange reaction with phosphatidylcholine. This reaction is catalyzed by phosphatidylserine synthase which is located in the endoplasmic reticulum membrane.